One subsystem of Pseudomonas aeruginosa PAO1 SEED model (ModelSEED/ProjectNotebooks), a genome-scale metabolic model of Pseudomonas aeruginosa PAO1: 7 reactions and 8 genes.

1. Phenylpyruvate:oxygen oxidoreductase (hydroxylating,decarboxylating), EC 1.13.11.27
   O2 + Phenylpyruvate → CO2 + 2-Hydroxyphenylacetate  (cytosol)
   Genes: peg.243 or peg.866

2. 3,4-Dihydroxyphenylacetate:oxygen 2,3-oxidoreductase (decyclizing), EC 1.13.11.15
   O2 + Homoprotocatechuate → H+ + 5-Carboxymethyl-2-hydroxymuconic semialdehyde  (cytosol)
   Genes: peg.4123

3. 5-carboxymethyl-2-hydroxymuconic-semialdehyde:NAD+ oxidoreductase, EC 1.2.1.45
   H2O + NAD + 5-Carboxymethyl-2-hydroxymuconic semialdehyde ⇌ NADH + 2 H+ + 5-Carboxymethyl-2-hydroxymuconate  (cytosol)
   Genes: peg.4122

4. 5-Carboxymethyl-2-hydroxymuconate, EC 5.3.3.10
   5-Carboxymethyl-2-hydroxymuconate ⇌ 5-Carboxy-2-oxohept-3-enedioate  (cytosol)
   Genes: peg.4124

5. L-Phenylalanine,tetrahydrobiopterin:oxygen oxidoreductase, EC 1.14.16.1
   O2 + L-Phenylalanine + Tetrahydrobiopterin → H2O + L-Tyrosine + Dihydrobiopterin  (cytosol)
   Genes: peg.873

6. rxn02883, EC 4.2.1.-
   2,4-Dihydroxyhept-2-enedioate → H2O + 2-Oxohept-3-enedioate  (cytosol)
   Genes: peg.4126

7. rxn01203, EC 4.1.2.-
   2,4-Dihydroxyhept-2-enedioate → Pyruvate + 4-Oxobutanoate  (cytosol)
   Genes: peg.4127

Subsystem: Aromatic amino acid degradation